One subsystem of 374_genome (pavan-kumar-s/community_modelling), a genome-scale metabolic model of an organism or community that the file does not name: 17 reactions and 2 genes.

- NAD + Ethanol ⇌ H+ + NADH + Acetaldehyde in the cytosol. Ethanol:NAD+ oxidoreductase (EC 1.1.1.1), encoded by NODE_1_530191_531333 or NODE_2_490774_489746. KEGG R00754; MetaNetX MNXR95725.
- NAD + Glycerol ⇌ H+ + NADH + D-Glyceraldehyde in the cytosol. Glycerol:NAD+ oxidoreductase (EC 1.1.1.1), encoded by NODE_1_530191_531333 or NODE_2_490774_489746. KEGG R01036; MetaNetX MNXR95709.
- NAD + Retinol ⇌ H+ + NADH + Retinal in the cytosol. Retinol:NAD+ oxidoreductase (EC 1.1.1.1), encoded by NODE_1_530191_531333 or NODE_2_490774_489746. KEGG R02124; MetaNetX MNXR103439.
- H+ + NADH + Propanal ⇌ NAD + Optal in the cytosol. Propane-1,3-diol:NAD+ 1-oxidoreductase (EC 1.1.1.1), encoded by NODE_1_530191_531333 or NODE_2_490774_489746. KEGG R02377; MetaNetX MNXR95727.
- NAD + 2-phenylethanol ⇌ H+ + NADH + alpha-Tolualdehyde in the cytosol. Phenylethylalcohol:NAD+ oxidoreductase (EC 1.1.1.1), encoded by NODE_1_530191_531333 or NODE_2_490774_489746. KEGG R02611; MetaNetX MNXR95722.
- NAD + Tyrosol ⇌ H+ + NADH + 4-Hydroxyphenylacetaldehyde in the cytosol. 4-Hydroxyphenylethanol:NAD+ oxidoreductase (EC 1.1.1.1), encoded by NODE_1_530191_531333 or NODE_2_490774_489746. KEGG R04304; MetaNetX MNXR108795.
- NAD + 5beta-Cholestane-3alpha,7alpha,26-triol ⇌ H+ + NADH + 3alpha,7alpha-Dihydroxy-5beta-cholestan-26-al in the cytosol. rxn03282 (EC 1.1.1.1), encoded by NODE_1_530191_531333 or NODE_2_490774_489746. KEGG R04805; MetaNetX MNXR109129.
- NAD + 3,4-Dihydroxyphenylethyleneglycol ⇌ H+ + NADH + 3,4-Dihydroxymandelaldehyde in the cytosol. 3,4-Dihydroxyphenylethyleneglycol:NAD+ oxidoreductase (EC 1.1.1.1), encoded by NODE_1_530191_531333 or NODE_2_490774_489746. KEGG R04880; MetaNetX MNXR94833.
- NAD + Isoamyl alcohol ⇌ H+ + NADH + 3-Methylbutanal in the cytosol. 3-Methylbutanol:NAD(P) oxidoreductase (EC 1.1.1.1), encoded by NODE_1_530191_531333 or NODE_2_490774_489746. MetaNetX MNXR95720.
- NAD + 1-Naphthalenemethanol ⇌ H+ + NADH + 1-Naphthaldehyde in the cytosol. 1-hydroxymethylnaphthalene:NAD+ oxidoreductase (EC 1.1.1.1), encoded by NODE_1_530191_531333 or NODE_2_490774_489746. KEGG R06917; MetaNetX MNXR110642.
- NAD + (2-Naphthyl)methanol ⇌ H+ + NADH + 2-Naphthaldehyde in the cytosol. (2-naphthyl)methanol:NAD+ oxidoreductase (EC 1.1.1.1), encoded by NODE_1_530191_531333 or NODE_2_490774_489746. KEGG R06927; MetaNetX MNXR110652.
- H+ + NADH + Chloral hydrate → H2O + NAD + Trichloroethanol in the cytosol. Trichloroethanol:NAD+ oxidoreductase (EC 1.1.1.1), encoded by NODE_1_530191_531333 or NODE_2_490774_489746. KEGG R07105; MetaNetX MNXR110813.
- H+ + NADH + Aldophosphamide ⇌ NAD + Alcophosphamide in the cytosol. alcophosphamide:NAD+ oxidoreductase (EC 1.1.1.1), encoded by NODE_1_530191_531333 or NODE_2_490774_489746. KEGG R08281; MetaNetX MNXR111836.
- NAD + 2-Phenyl-1,3-propanediol monocarbamate ⇌ H+ + NADH + 3-Carbamoyl-2-phenylpropionaldehyde in the cytosol. 2-phenyl-1,3-propanediol monocarbamate:NAD+ oxidoreductase (EC 1.1.1.1), encoded by NODE_1_530191_531333 or NODE_2_490774_489746. KEGG R08306; MetaNetX MNXR111858.
- NAD + 4-Hydroxy-5-phenyltetrahydro-1,3-oxazin-2-one ⇌ H+ + NADH + 5-Phenyl-1,3-oxazinane-2,4-dione in the cytosol. 4-hydroxy-5-phenyltetrahydro-1,3-oxazin-2-one:NAD+ oxidoreductase (EC 1.1.1.1), encoded by NODE_1_530191_531333 or NODE_2_490774_489746. KEGG R08310; MetaNetX MNXR111862.
- NAD + trans-3-Chloro-2-propene-1-ol ⇌ H+ + NADH + 3-Chloroallyl aldehyde in the cytosol. trans-3-Chloro-2-propene-1-ol:NAD+ oxidoreductase (EC 1.1.1.1), encoded by NODE_1_530191_531333 or NODE_2_490774_489746. KEGG R05233; MetaNetX MNXR109409.
- NAD + cis-3-Chloro-2-propene-1-ol ⇌ H+ + NADH + cis-3-Chloroallyl aldehyde in the cytosol. cis-3-Chloro-2-propene-1-ol:NAD+ oxidoreductase (EC 1.1.1.1), encoded by NODE_1_530191_531333 or NODE_2_490774_489746. KEGG R05234; MetaNetX MNXR109410.

Genes: NODE_1_530191_531333, NODE_2_490774_489746

Subsystem: acetaldehyde biosynthesis I